One subsystem of C_beijerinckii_13821 (DriesClose/Validation-PaRMMoSaHN), a genome-scale metabolic model of an organism or community that the file does not name: 8 reactions and 11 genes.

1. ATP:L-aspartate 4-phosphotransferase, EC 2.7.2.4
   ATP + L-Aspartate <-> ADP + 4-Phospho-L-aspartate  (cytosol)
   Genes: EGBHEG_19725

2. L-Aspartate-4-semialdehyde:NADP+ oxidoreductase (phosphorylating), EC 1.2.1.11
   Phosphate + NADP + L-Aspartate4-semialdehyde <-> H+ + NADPH + 4-Phospho-L-aspartate  (cytosol)
   Genes: EGBHEG_00225 or EGBHEG_25425

3. L-Aspartate-4-semialdehyde hydro-lyase (adding pyruvate and cyclizing), EC 4.3.3.7, 4.2.1.52
   Pyruvate + L-Aspartate4-semialdehyde -> H2O + H+ + (2S,4S)-4-Hydroxy-2,3,4,5-tetrahydrodipicolinate  (cytosol)
   Genes: EGBHEG_00220 or EGBHEG_06380 or EGBHEG_07210

4. 2,3,4,5-Tetrahydrodipicolinate:NAD+ oxidoreductase, EC 1.17.1.8, 1.3.1.26
   H+ + NADH + (2S,4S)-4-Hydroxy-2,3,4,5-tetrahydrodipicolinate -> H2O + NAD + tetrahydrodipicolinate  (cytosol)
   Genes: EGBHEG_00215

5. 2,3,4,5-Tetrahydrodipicolinate:NADP+ oxidoreductase, EC 1.17.1.8, 1.3.1.26
   H+ + NADPH + (2S,4S)-4-Hydroxy-2,3,4,5-tetrahydrodipicolinate -> H2O + NADP + tetrahydrodipicolinate  (cytosol)
   Genes: EGBHEG_00215

6. LL-2,6-Diaminoheptanedioate 2-epimerase, EC 5.1.1.7
   LL-2,6-Diaminopimelate <-> meso-2,6-Diaminopimelate  (cytosol)
   Genes: EGBHEG_21925

7. meso-2,6-diaminoheptanedioate carboxy-lyase (L-lysine-forming), EC 4.1.1.20
   H+ + meso-2,6-Diaminopimelate -> CO2 + L-Lysine  (cytosol)
   Genes: EGBHEG_07155

8. N-Succinyl-L-2,6-diaminoheptanedioate:2-oxoglutarate amino-transferase, EC 2.6.1.17
   2-Oxoglutarate + N-Succinyl-L-2,6-diaminopimelate <-> L-Glutamate + N-Succinyl-L-2-amino-6-oxopimelate  (cytosol)
   Genes: EGBHEG_08760 or EGBHEG_09505

Genes: EGBHEG_07155, EGBHEG_19725, EGBHEG_00225, EGBHEG_25425, EGBHEG_00220, EGBHEG_06380, EGBHEG_07210, EGBHEG_21925, EGBHEG_00215, EGBHEG_08760, EGBHEG_09505

Subsystem: L-lysine biosynthesis I